One subsystem of Shewanella_baltica_S32_bc27_testmultiplegenomes (TheMEMOLab/SalmonMicrobialGenomeAtlas_SMGA), a genome-scale metabolic model of Shewanella baltica: 21 reactions and 23 genes.
The model file names no subsystems; reactions are grouped by the subsystem or pathway that their identifiers have in BiGG, VMH, KEGG or MetaCyc, so a group may be only a fragment of its pathway.

- H2O + S-Adenosyl-L-homocysteine ⇌ Adenine + S-Ribosyl-L-homocysteine in the cytosol. S Adenosyl L homocysteine homocysteinylribohydrolase (EC 3.2.2.9), encoded by Shewanella_baltica_S32_bc27__testmultiplegenomes.RAST.CDS.1216.
- H2O + 5-Methylthioadenosine ⇌ Adenine + 5-Methylthio-D-ribose in the cytosol. Methylthioadenosine methylthioribohydrolase (EC 3.2.2.16, 3.2.2.9), encoded by Shewanella_baltica_S32_bc27__testmultiplegenomes.RAST.CDS.1216 and Shewanella_baltica_S32_bc27__testmultiplegenomes.RAST.CDS.1216.
- Acetyl-CoA + L-Serine → CoA + O-Acetyl-L-serine in the cytosol. acetyl CoA L serine O acetyltransferase (EC 2.3.1.30), encoded by Shewanella_baltica_S32_bc27__testmultiplegenomes.RAST.CDS.2492.
- O-Acetyl-L-serine + Hydrogen sulfide → Acetate + L-Cysteine in the cytosol. O3 acetyl L serine hydrogen sulfide 2 amino 2 carboxyethyltransferase (EC 2.5.1.47, 2.5.1.65), encoded by Shewanella_baltica_S32_bc27__testmultiplegenomes.RAST.CDS.1064 or Shewanella_baltica_S32_bc27__testmultiplegenomes.RAST.CDS.2785.
- O-Acetyl-L-serine + Thiosulfate ⇌ H+ + Acetate + S-Sulfo-L-cysteine in the cytosol. O3 Acetyl L serine acetate lyase adding hydrogen sulfide (EC 2.5.1.47, 2.5.1.48), encoded by Shewanella_baltica_S32_bc27__testmultiplegenomes.RAST.CDS.1064.
- L-Cysteine + O Acetyl L homoserine ⇌ H+ + Acetate + L-Cystathionine in the cytosol. O Acetyl L homoserine succinate lyase adding cysteine (EC 2.5.1.48), encoded by Shewanella_baltica_S32_bc27__testmultiplegenomes.RAST.CDS.3876.
- L-Cysteine + O Acetyl L homoserine ⇌ H+ + Acetate + L-Cystathionine in the cytosol. RXN 721d, encoded by Shewanella_baltica_S32_bc27__testmultiplegenomes.RAST.CDS.3876.
- L-Cysteine + O-Succinyl-L-homoserine ⇌ H+ + Succinate + L-Cystathionine in the cytosol. O Succinyl L homoserine succinate lyase adding cysteine (EC 2.5.1.48, 4.2.99.9), encoded by Shewanella_baltica_S32_bc27__testmultiplegenomes.RAST.CDS.3876 or Shewanella_baltica_S32_bc27__testmultiplegenomes.RAST.CDS.3548.
- 2-Oxoglutarate + L-Cysteine ⇌ L-Glutamate + Mercaptopyruvate in the cytosol. L Cysteine 2 oxoglutarate aminotransferase (EC 2.6.1.1, 2.6.1.3), encoded by Shewanella_baltica_S32_bc27__testmultiplegenomes.RAST.CDS.983 or Shewanella_baltica_S32_bc27__testmultiplegenomes.RAST.CDS.2475 or Shewanella_baltica_S32_bc27__testmultiplegenomes.RAST.CDS.2376 or Shewanella_baltica_S32_bc27__testmultiplegenomes.RAST.CDS.2139.
- Hydrogen sulfide + O Acetyl L homoserine → Acetate + L-Homocysteine in the cytosol. O acetyl L homoserine hydrogen sulfide S 3 amino 3 carboxypropyltransferase (EC 2.5.1.49, 4.2.99.10), encoded by Shewanella_baltica_S32_bc27__testmultiplegenomes.RAST.CDS.3548.
- L-Homocysteine + 5-Methyltetrahydrofolate ⇌ L-Methionine + 5,6,7,8-Tetrahydrofolate in the cytosol. 5 Methyltetrahydrofolate L homocysteine S methyltransferase (EC 2.1.1.13), encoded by Shewanella_baltica_S32_bc27__testmultiplegenomes.RAST.CDS.967.
- ATP + H2O + L-Methionine → H+ + Phosphate + Diphosphate + S-Adenosyl-L-methionine in the cytosol. ATP L methionine S adenosyltransferase (EC 2.5.1.6), encoded by Shewanella_baltica_S32_bc27__testmultiplegenomes.RAST.CDS.3645.
- H+ + S-Adenosyl-L-methionine → CO2 + S-Adenosylmethioninamine in the cytosol. S adenosyl L methionine carboxy lyase 5 deoxy 5 adenosyl3 aminopropylmethylsulfonium forming (EC 4.1.1.50), encoded by Shewanella_baltica_S32_bc27__testmultiplegenomes.RAST.CDS.1793.
- S-Adenosylmethioninamine + Putrescine → H+ + 5-Methylthioadenosine + Spermidine in the cytosol. S adenosylmethioninamine putrescine 3 aminopropyltransferase (EC 2.5.1.16), encoded by Shewanella_baltica_S32_bc27__testmultiplegenomes.RAST.CDS.876 or Shewanella_baltica_S32_bc27__testmultiplegenomes.RAST.CDS.3618.
- H2O + L-Methionine ⇌ Ammonium + 2-Oxobutanoate + Methanethiol in the cytosol. L methionine methanethiol lyase deaminating2 oxobutanoate forming (EC 4.4.1.11), encoded by Shewanella_baltica_S32_bc27__testmultiplegenomes.RAST.CDS.1647 or Shewanella_baltica_S32_bc27__testmultiplegenomes.RAST.CDS.330.
- L-Homocysteine + 5mthglu ⇌ L-Methionine + thglu in the cytosol. 5 Methyltetrahydropteroyltri L glutamate L homocysteine S methyltransferase (EC 2.1.1.14), encoded by Shewanella_baltica_S32_bc27__testmultiplegenomes.RAST.CDS.3326 or Shewanella_baltica_S32_bc27__testmultiplegenomes.RAST.CDS.729.
- H2O + L-Methionine + Oxidized thioredoxin ⇌ Reduced thioredoxin + L-Methionine Sulfoxide in the cytosol. L methionine oxidized thioredoxin S oxidoreductase (EC 1.8.4.13, 1.8.4.14), encoded by (Shewanella_baltica_S32_bc27__testmultiplegenomes.RAST.CDS.1890 or Shewanella_baltica_S32_bc27__testmultiplegenomes.RAST.CDS.2128) or Shewanella_baltica_S32_bc27__testmultiplegenomes.RAST.CDS.2547.
- O Acetyl L homoserine + Thiosulfate + Reduced thioredoxin → H+ + Acetate + Sulfite + L-Homocysteine + Oxidized thioredoxin in the cytosol. O acetyl L homoserine acetate lyase L homocysteine forming, encoded by Shewanella_baltica_S32_bc27__testmultiplegenomes.RAST.CDS.3548.
- Succinyl-CoA + L-Homoserine → CoA + O-Succinyl-L-homoserine in the cytosol. Succinyl CoA L homoserine O succinyltransferase (EC 2.3.1.46), encoded by Shewanella_baltica_S32_bc27__testmultiplegenomes.RAST.CDS.1516.
- H2O + O-Succinyl-L-homoserine → H+ + Ammonium + Succinate + 2-Oxobutanoate in the cytosol. O Succinyl L homoserine succinate lyase deaminating 2 oxobutanoate forming (EC 2.5.1.48, 4.3.1.-), encoded by Shewanella_baltica_S32_bc27__testmultiplegenomes.RAST.CDS.3876.
- Hydrogen sulfide + O-Succinyl-L-homoserine → Succinate + L-Homocysteine in the cytosol. O4 succinyl L homoserine hydrogen sulfide S 3 amino 3 carboxypropyltransferase (EC 2.5.1.-, 2.5.1.48), encoded by Shewanella_baltica_S32_bc27__testmultiplegenomes.RAST.CDS.3876 or Shewanella_baltica_S32_bc27__testmultiplegenomes.RAST.CDS.3548.

Genes: Shewanella_baltica_S32_bc27__testmultiplegenomes.RAST.CDS.3645, Shewanella_baltica_S32_bc27__testmultiplegenomes.RAST.CDS.1793, Shewanella_baltica_S32_bc27__testmultiplegenomes.RAST.CDS.1216, Shewanella_baltica_S32_bc27__testmultiplegenomes.RAST.CDS.2492, Shewanella_baltica_S32_bc27__testmultiplegenomes.RAST.CDS.1647, Shewanella_baltica_S32_bc27__testmultiplegenomes.RAST.CDS.330, Shewanella_baltica_S32_bc27__testmultiplegenomes.RAST.CDS.983, Shewanella_baltica_S32_bc27__testmultiplegenomes.RAST.CDS.2475, Shewanella_baltica_S32_bc27__testmultiplegenomes.RAST.CDS.2376, Shewanella_baltica_S32_bc27__testmultiplegenomes.RAST.CDS.2139, Shewanella_baltica_S32_bc27__testmultiplegenomes.RAST.CDS.1064, Shewanella_baltica_S32_bc27__testmultiplegenomes.RAST.CDS.2785, Shewanella_baltica_S32_bc27__testmultiplegenomes.RAST.CDS.967, Shewanella_baltica_S32_bc27__testmultiplegenomes.RAST.CDS.3876, Shewanella_baltica_S32_bc27__testmultiplegenomes.RAST.CDS.3548, Shewanella_baltica_S32_bc27__testmultiplegenomes.RAST.CDS.1516, Shewanella_baltica_S32_bc27__testmultiplegenomes.RAST.CDS.876, Shewanella_baltica_S32_bc27__testmultiplegenomes.RAST.CDS.3618, Shewanella_baltica_S32_bc27__testmultiplegenomes.RAST.CDS.3326, Shewanella_baltica_S32_bc27__testmultiplegenomes.RAST.CDS.729, Shewanella_baltica_S32_bc27__testmultiplegenomes.RAST.CDS.1890, Shewanella_baltica_S32_bc27__testmultiplegenomes.RAST.CDS.2128, Shewanella_baltica_S32_bc27__testmultiplegenomes.RAST.CDS.2547

Subsystem: Cysteine and methionine metabolism